One subsystem of Clostridium_difficile_630_SEED_model (csbl/Jenior_CdifficileGENRE_2021), a genome-scale metabolic model of Clostridioides difficile 630: 22 reactions and 35 genes.
The model file names no subsystems; reactions are grouped by the subsystem or pathway that their identifiers have in BiGG, VMH, KEGG or MetaCyc, so a group may be only a fragment of its pathway.

1. ATP:L-aspartate 4-phosphotransferase, EC 2.7.2.4
   ATP + L-Aspartate <=> ADP + 4-Phospho-L-aspartate  (cytosol_0)
   Genes: (fig|272563.8.peg.1389 or fig|272563.8.peg.2161) or fig|272563.8.peg.2137

2. L-Aspartate-4-semialdehyde:NADP+ oxidoreductase (phosphorylating), EC 1.2.1.11
   NADPH + H+ + 4-Phospho-L-aspartate => NADP + Phosphate + L-Aspartate4-semialdehyde  (cytosol_0)
   Genes: fig|272563.8.peg.3377 or fig|272563.8.peg.3377

3. L-Homoserine:NAD+ oxidoreductase, EC 1.1.1.3
   NAD + L-Homoserine <=> NADH + H+ + L-Aspartate4-semialdehyde  (cytosol_0)
   Genes: (fig|272563.8.peg.2531 or fig|272563.8.peg.1224 or fig|272563.8.peg.1655) or (fig|272563.8.peg.1655 or fig|272563.8.peg.1224 or fig|272563.8.peg.2531)

4. L-Homoserine:NADP+ oxidoreductase, EC 1.1.1.3
   NADP + L-Homoserine <=> NADPH + H+ + L-Aspartate4-semialdehyde  (cytosol_0)
   Genes: (fig|272563.8.peg.1655 or fig|272563.8.peg.2531 or fig|272563.8.peg.1224) or (fig|272563.8.peg.2531 or fig|272563.8.peg.1224 or fig|272563.8.peg.1655)

5. ATP:(R)-glycerate 3-phosphotransferase, EC 2.7.1.31
   ATP + Glycerate <=> ADP + H+ + 3-Phosphoglycerate  (cytosol_0)
   Genes: fig|272563.8.peg.3228 or fig|272563.8.peg.1421

6. 3-Phospho-D-glycerate:NAD+ 2-oxidoreductase, EC 1.1.1.95
   NAD + 3-Phosphoglycerate <=> NADH + H+ + 3-Phosphonooxypyruvate  (cytosol_0)
   Genes: fig|272563.8.peg.3464 or fig|272563.8.peg.1046

7. ATP:L-homoserine O-phosphotransferase, EC 2.7.1.39
   ATP + L-Homoserine <=> ADP + H+ + O-Phospho-L-homoserine  (cytosol_0)
   Genes: fig|272563.8.peg.2230

8. O phospho L homoserine phosphate lyase adding waterL threonine forming, EC 4.2.3.1, 4.2.99.2
   H2O + O-Phospho-L-homoserine => Phosphate + L-Threonine  (cytosol_0)
   Genes: fig|272563.8.peg.2229

9. L threonine ammonia lyase 2 oxobutanoate forming, EC 4.3.1.19
   L-Threonine => NH3 + 2-Oxobutyrate  (cytosol_0)
   Genes: fig|272563.8.peg.2636

10. L-Threonine:NAD+ oxidoreductase, EC 1.1.1.103
   NAD + L-Threonine <=> NADH + H+ + L-2-Amino-acetoacetate  (cytosol_0)
   Genes: fig|272563.8.peg.1881 or fig|272563.8.peg.1881

11. L threonine acetaldehyde lyase glycine forming, EC 4.1.2.5
   L-Threonine <=> Glycine + Acetaldehyde  (cytosol_0)
   Genes: fig|272563.8.peg.2716

12. 5,10-Methylenetetrahydrofolate:glycine hydroxymethyltransferase, EC 2.1.2.1
   H2O + Glycine + 5-10-Methylenetetrahydrofolate <=> L-Serine + Tetrahydrofolate  (cytosol_0)
   Genes: fig|272563.8.peg.2853 or fig|272563.8.peg.2962

13. L-serine ammonia-lyase, EC 4.2.1.13, 4.3.1.17, 4.3.1.19
   L-Serine => NH3 + Pyruvate  (cytosol_0)
   Genes: fig|272563.8.peg.3375 and fig|272563.8.peg.3375

14. L-Serine:pyruvate aminotransferase, EC 2.6.1.51
   Pyruvate + L-Serine <=> L-Alanine + Hydroxypyruvate  (cytosol_0)
   Genes: unknown gene and fig|272563.8.peg.1045

15. L serine hydro lyase adding 1 C indol 3 ylglycerol 3 phosphate L tryptophan and glyceraldehyde 3 phosphate forming, EC 4.2.1.20
   L-Serine + Indoleglycerol phosphate => H2O + L-Tryptophan + Glyceraldehyde3-phosphate  (cytosol_0)
   Genes: fig|272563.8.peg.3582

16. S aminomethyldihydrolipoylprotein 6S tetrahydrofolate aminomethyltransferase ammonia forming, EC 2.1.2.10
   Tetrahydrofolate + S-Aminomethyldihydrolipoylprotein => NH3 + 5-10-Methylenetetrahydrofolate + Dihydrolipolprotein  (cytosol_0)
   Genes: (fig|272563.8.peg.1734 and fig|272563.8.peg.766) or fig|272563.8.peg.240

17. dihydrolipoylprotein:NAD+ oxidoreductase, EC 1.8.1.4
   NAD + Dihydrolipolprotein <=> NADH + H+ + Lipoylprotein  (cytosol_0)
   Genes: fig|272563.8.peg.760 or (fig|272563.8.peg.766 and unknown gene) or (fig|272563.8.peg.1734 and fig|272563.8.peg.1735 and fig|272563.8.peg.766)

18. glycine lipoylprotein oxidoreductase decarboxylating and acceptor aminomethylating, EC 1.4.4.2
   Glycine + H+ + Lipoylprotein => CO2 + S-Aminomethyldihydrolipoylprotein  (cytosol_0)
   Genes: fig|272563.8.peg.1735 or fig|272563.8.peg.1734

19. L-Arginine:glycine amidinotransferase, EC 2.1.4.1
   Glycine + L-Arginine <=> Ornithine + Glycocyamine  (cytosol_0)
   Genes: fig|272563.8.peg.2446 or fig|272563.8.peg.2218 or fig|272563.8.peg.3250

20. O phospho L serine phosphohydrolase, EC 3.1.3.3
   H2O + phosphoserine => Phosphate + L-Serine  (cytosol_0)
   Genes: fig|272563.8.peg.330 or fig|272563.8.peg.1034

21. rxn12191, EC 1.1.1.-, 1.1.1.1
   NADP + Choline <=> NADPH + H+ + Betaine aldehyde  (cytosol_0)
   Genes: fig|272563.8.peg.3150 or fig|272563.8.peg.3111 or fig|272563.8.peg.354 or fig|272563.8.peg.3249

22. choline dehydrogenase, EC 1.1.1.1
   NAD + Choline <=> NADH + H+ + Betaine aldehyde  (cytosol_0)
   Genes: fig|272563.8.peg.3249 or fig|272563.8.peg.3150 or fig|272563.8.peg.3111 or fig|272563.8.peg.354

Genes: fig|272563.8.peg.3375, fig|272563.8.peg.760, fig|272563.8.peg.766, fig|272563.8.peg.1734, fig|272563.8.peg.1735, fig|272563.8.peg.1389, fig|272563.8.peg.2161, fig|272563.8.peg.2137, fig|272563.8.peg.3228, fig|272563.8.peg.1421, fig|272563.8.peg.2853, fig|272563.8.peg.2962, fig|272563.8.peg.2531, fig|272563.8.peg.1224, fig|272563.8.peg.1655, fig|272563.8.peg.3377, fig|272563.8.peg.2636, fig|272563.8.peg.1045, fig|272563.8.peg.2230, fig|272563.8.peg.2446, fig|272563.8.peg.2218, fig|272563.8.peg.3250, fig|272563.8.peg.330, fig|272563.8.peg.1034, fig|272563.8.peg.3150, fig|272563.8.peg.3111, fig|272563.8.peg.354, fig|272563.8.peg.3249, fig|272563.8.peg.2229, fig|272563.8.peg.3464, fig|272563.8.peg.1046, fig|272563.8.peg.240, fig|272563.8.peg.1881, fig|272563.8.peg.2716, fig|272563.8.peg.3582

Subsystem: Glycine, serine and threonine metabolism